One subsystem of AGORA2 Escherichia coli EC1870, a genome-scale metabolic model of Escherichia coli EC1870, version 2.01: 17 reactions and 25 genes.

reaction | equation | compartment | EC | gene rule | PMID
5aizc decarboxylase | 5-amino-1-(5-phospho-D-ribosyl)imidazole-4-carboxylate + H+ -> 5-amino-1-(5-phospho-D-ribosyl)imidazole + CO2 | cytosol | 4.1.1.21 | (BE41_RS02655 and BE41_RS02660) or BE41_RS02655 or BE41_RS02660 | -
5-Hydroxyisourate amidohydrolase | 5-Hydroxyisourate + H2O <-> 5-Hydroxy-2-oxo-4-ureido-2,5-dihydro-1H-imidazole-5-carboxylate + H+ | cytosol | - | WP_000126564.1 or BE41_RS06760 | -
Adenosine Deaminase | Adenosine + H2O + H+ -> Inosine + Ammonium | cytosol | 3.5.4.4 | BE41_RS11140 or WP_000567512.1 | -
Purine-Nucleoside Phosphorylase (Inosine) | Inosine + phosphate <-> Hypoxanthine + alpha-D-Ribose 1-phosphate | cytosol | 2.4.2.1, 2.4.2.15 | BE41_RS27875 or WP_000224877.1 | -
Purine-Nucleoside Phosphorylase (Deoxyinosine) | Deoxyinosine + phosphate <-> 2-Deoxy-D-ribose 1-phosphate + Hypoxanthine | cytosol | 2.4.2.1, 2.4.2.4 | BE41_RS27875 or WP_000224877.1 | -
Purine-Nucleoside Phosphorylase (Deoxyadenosine) | 2-deoxyadenosine + phosphate <-> 2-Deoxy-D-ribose 1-phosphate + Adenine | cytosol | 2.4.2.1 | BE41_RS27875 or WP_000224877.1 | -
Purine-Nucleoside Phosphorylase (Deoxyguanosine) | Deoxyguanosine + phosphate <-> 2-Deoxy-D-ribose 1-phosphate + Guanine | cytosol | 2.4.2.1, 2.4.2.4 | BE41_RS27875 or WP_000224877.1 | -
Guanine Deaminase | Guanine + H2O + H+ -> Ammonium + Xanthine | cytosol | 3.5.4.3 | (BE41_RS19435 or WP_010917852.1) or (WP_000567512.1 or BE41_RS11140) | -
Xanthine phosphoribosyltransferase, reversible | Diphosphate + Xanthosine 5-phosphate <-> 5-Phospho-alpha-D-ribose 1-diphosphate + Xanthine | cytosol | 2.4.2.22, 2.4.2.8 | BE41_RS28630 or BE41_RS00990 or WP_001291990.1 | -
Xanthine:NAD+ Oxidoreductase | H2O + NAD+ + Xanthine -> H+ + NADH + Urate | cytosol | 1.17.1.4 | BE41_RS01275 or (BE41_RS19360 and BE41_RS19355 and BE41_RS19350) | -
Purine-Nucleoside Phosphorylase (Guanosine) | Guanosine + phosphate <-> Guanine + alpha-D-Ribose 1-phosphate | cytosol | 2.4.2.1, 2.4.2.15 | BE41_RS27875 or WP_000224877.1 | -
Purine nucleoside:orthophosphate ribosyltransferase | Nebularine + phosphate <-> Purine + alpha-D-Ribose 1-phosphate | cytosol | - | WP_000224877.1 | -
adenosine hydrolase | Adenosine + H2O -> Adenine + D-ribose | cytosol | 3.2.2.8 | BE41_RS15325 or BE41_RS28130 | -
allantoinase | Allantoin + H2O -> allantoate + H+ | cytosol | 3.5.2.5 | WP_000006883.1 or BE41_RS32560 or BE41_RS02605 or WP_000263694.1 | -
5-Nucleotidase (IMP) | H2O + IMP -> Inosine + phosphate | cytosol | 3.1.3.5, 3.1.3.99 | BE41_RS02400 | -
ureidoglycolate dehydrogenase | NAD+ + (-)-Ureidoglycolate -> H+ + NADH + Oxalureate | cytosol | 1.1.1.154 | BE41_RS02630 or BE41_RS02630 | -
(S)-urdglyc[c]:nad[c]P+ oxidoreductase | NADP+ + (-)-Ureidoglycolate <-> H+ + NADPH + Oxalureate | cytosol | 1.1.1.154 | BE41_RS02630 or BE41_RS02630 | -

Genes: BE41_RS02655, BE41_RS02660, WP_000126564.1, BE41_RS06760, BE41_RS11140, WP_000567512.1, BE41_RS15325, BE41_RS28130, WP_000006883.1, BE41_RS32560, BE41_RS02605, WP_000263694.1, BE41_RS19435, WP_010917852.1, BE41_RS02400, WP_000224877.1, BE41_RS27875, BE41_RS02630, BE41_RS28630, BE41_RS00990, WP_001291990.1, BE41_RS01275, BE41_RS19360, BE41_RS19355, BE41_RS19350

Subsystem: Purine catabolism